Folate biosynthesis - Tenericutes bacterium MO-XQ
KEGG pathway tbm00790
Organism: Tenericutes bacterium MO-XQ (Prokaryotes > Bacteria > Mycoplasmatota > unclassified Tenericutes)
Projected from a reference pathway through KEGG orthologs, so not all of it need apply to this organism.
Class: Metabolism > Metabolism of cofactors and vitamins

Reactions
  Dihydropteroate => Dihydrofolate. ATP + Dihydropteroate + L-Glutamate <=> ADP + Orthophosphate + Dihydrofolate (R02237, EC 6.3.2.12, 6.3.2.17). Catalysed by dihydrofolate synthase / folylpolyglutamate synthase: BK010_05035.
  Dihydrofolate <=> Tetrahydrofolate. Tetrahydrofolate + NAD+ <=> Dihydrofolate + NADH + H+ (R00936, EC 1.5.1.3). Catalysed by dihydrofolate reductase: BK010_06410.
  Dihydrofolate <=> Tetrahydrofolate. Tetrahydrofolate + NADP+ <=> Dihydrofolate + NADPH + H+ (R00939, EC 1.5.1.3). Catalysed by dihydrofolate reductase: BK010_06410.
  Dihydrofolate <=> Folate. Dihydrofolate + NAD+ <=> Folate + NADH + H+ (R02235, EC 1.5.1.3). Catalysed by dihydrofolate reductase: BK010_06410.
  Folate => Tetrahydrofolate. Tetrahydrofolate + 2 NAD+ <=> Folate + 2 NADH + 2 H+ (R00937, EC 1.5.1.3). Catalysed by dihydrofolate reductase: BK010_06410.
  Tetrahydrofolate <=> THF-L-glutamate. ATP + Tetrahydrofolate + L-Glutamate <=> ADP + Orthophosphate + THF-L-glutamate (R00942, EC 6.3.2.17). Catalysed by dihydrofolate synthase / folylpolyglutamate synthase: BK010_05035.
  Folate => Tetrahydrofolate. Tetrahydrofolate + 2 NADP+ <=> Folate + 2 NADPH + 2 H+ (R00940, EC 1.5.1.3). Catalysed by dihydrofolate reductase: BK010_06410.
  Dihydrofolate <=> Folate. Dihydrofolate + NADP+ <=> Folate + NADPH + H+ (R02236, EC 1.5.1.3). Catalysed by dihydrofolate reductase: BK010_06410.
  7,8-Dihydrobiopterin => Tetrahydrobiopterin. Tetrahydrobiopterin + NADP+ <=> 7,8-Dihydrobiopterin + NADPH + H+ (R11765, EC 1.5.1.3). Catalysed by dihydrofolate reductase: BK010_06410.
  THF-polyglutamate <=> THF-polyglutamate. ATP + THF-polyglutamate(n) + L-Glutamate <=> ADP + Orthophosphate + THF-polyglutamate(n+1) (R04241, EC 6.3.2.17). Catalysed by dihydrofolate synthase / folylpolyglutamate synthase: BK010_05035.

Compounds on the reference map, across all species
GTP; Tetrahydrofolate; 5-Phospho-alpha-D-ribose 1-diphosphate; 4-Hydroxybenzoate; Chorismate; Glycolaldehyde; Dihydrobiopterin; Tetrahydrobiopterin; Dihydrofolate; Folate; 4-Aminobenzoate; Sepiapterin; Dihydropteroate; 5,6,7,8-Tetrahydromethanopterin; 6-(Hydroxymethyl)-7,8-dihydropterin; 2,5-Diamino-6-(5-phospho-D-ribosylamino)pyrimidin-4(3H)-one; Pyrimidodiazepine; 7,8-Dihydrobiopterin; THF-polyglutamate; 6-Pyruvoyltetrahydropterin; 6-Lactoyl-5,6,7,8-tetrahydropterin; 6-Hydroxymethyl-7,8-dihydropterin diphosphate; 7,8-Dihydroneopterin; 7,8-Dihydroneopterin 3'-triphosphate; Formamidopyrimidine nucleoside triphosphate; 2,5-Diaminopyrimidine nucleoside triphosphate; Molybdopterin; Dihydroneopterin phosphate; Neopterin; 7,8-Dihydromethanopterin; 2,5-Diamino-6-(5'-triphosphoryl-3',4'-trihydroxy-2'-oxopentyl)-amino-4-oxopyrimidine; Biopterin; THF-L-glutamate; 4-Amino-4-deoxychorismate; 4a-Hydroxytetrahydrobiopterin; 7-Cyano-7-carbaguanine; 7-Aminomethyl-7-carbaguanine; Molybdoenzyme molybdenum cofactor; Precursor Z; Tetrahydrosarcinapterin; Adenylated molybdopterin; Guanylyl molybdenum cofactor; 6-Carboxy-5,6,7,8-tetrahydropterin; 7-Carboxy-7-carbaguanine; L-threo-Tetrahydrobiopterin; 4-(beta-D-Ribofuranosyl)aniline 5'-phosphate; N-[(7,8-Dihydropterin-6-yl)methyl]-4-(beta-D-ribofuranosyl)aniline 5'-phosphate; 7,8-Dihydroneopterin 2'-phosphate; 7,8-Dihydroneopterin 2',3'-cyclic phosphate; 5,6,7,8-Tetrahydromonapterin; 7,8-Dihydromonapterin; 7,8-Dihydroxanthopterin; 7,8-Dihydromonapterin 3'-triphosphate; 4-(beta-D-Ribofuranosyl)phenol 5'-phosphate; (8S)-3',8-Cyclo-7,8-dihydroguanosine 5'-triphosphate; Cytidylyl molybdenum cofactor; Thio-molybdenum cofactor; 6-(1'-Hydroxy-2'-oxopropyl)-tetrahydropterin

Related pathways
  Purine metabolism; Benzoate degradation; Phenylalanine, tyrosine and tryptophan biosynthesis; One carbon pool by folate; Methane metabolism
